One subsystem of Path2Models BMID000000142527, a genome-scale metabolic model of Helicobacter pylori Shi169: 19 reactions and 12 genes.
The model assigns no subsystems; reactions are grouped by the KEGG pathway of their KEGG reaction, so a group may be only a fragment of its pathway. Arrows are two-way because the pipeline did not curate directions.

1. CDP-diacylglycerol:L-serine 3-phosphatidyltransferase, EC 2.7.8.8
   H(+) + CMP + 3-sn-phosphatidyl-L-serine <-> a CDP-diacylglycerol + L-serine  (intracellular)
   Genes: HPSH169_02065

2. CTP:phosphatidate cytidyltransferase, EC 2.7.7.41
   H(+) + diphosphate(3-) + a CDP-diacylglycerol <-> H(+) + a 1,2-diacylglycerol-3-phosphate + CTP(3-)  (intracellular)
   Genes: HPSH169_01240

3. acyl-CoA:1-acyl-sn-glycerol-3-phosphate 2-O-acyltransferase, EC 2.3.1.51
   a 1,2-diacylglycerol-3-phosphate + CoA <-> 1-acyl-sn-glycerol 3-phosphate + acyl-CoA  (intracellular)
   Genes: HPSH169_06700

4. acyl-CoA:sn-glycerol-3-phosphate 1-O-acyltransferase, EC 2.3.1.15
   CoA + 1-acyl-sn-glycerol 3-phosphate <-> acyl-CoA + sn-glycerol 3-phosphate(2-)  (intracellular)
   Genes: HPSH169_00990 or HPSH169_07435

5. sn-Glycerol-3-phosphate:NAD+ 2-oxidoreductase, EC 1.1.1.261, 1.1.1.8, 1.1.1.94
   H(+) + NADH(2-) + glycerone phosphate <-> sn-glycerol 3-phosphate(2-) + NAD(+)  (intracellular)
   Genes: HPSH169_04890

6. sn-Glycerol-3-phosphate:NADP+ 2-oxidoreductase, EC 1.1.1.261, 1.1.1.94
   H(+) + NADPH + glycerone phosphate <-> NADP(+) + sn-glycerol 3-phosphate(2-)  (intracellular)
   Genes: HPSH169_04890

7. Phosphatidylglycerophosphate phosphohydrolase, EC 3.1.3.27
   H2O + 3-(3-sn-phosphatidyl)-sn-glycerol 1-phosphate <-> sn-glycerol 3-phosphate(2-) + phosphate  (intracellular)
   Genes: HPSH169_03780

8. CDP-diacylglycerol:sn-glycerol-3-phosphate 3-phosphatidyltransferase, EC 2.7.8.5
   H(+) + CMP + 3-(3-sn-phosphatidyl)-sn-glycerol 1-phosphate <-> a CDP-diacylglycerol + sn-glycerol 3-phosphate(2-)  (intracellular)
   Genes: HPSH169_02345

9. CDP-diacylglycerol phosphatidylhydrolase, EC 3.6.1.26
   H2O + a CDP-diacylglycerol <-> 2 H(+) + a 1,2-diacylglycerol-3-phosphate + CMP  (intracellular)
   Genes: HPSH169_04455

10. ATP:1,2-diacylglycerol 3-phosphotransferase, EC 2.7.1.107
   H(+) + a 1,2-diacylglycerol-3-phosphate + ADP <-> ATP + 1,2-diacyl-sn-glycerol  (intracellular)
   Genes: HPSH169_03595

11. 1,2-diacyl-sn-glycerol 3-phosphate phosphohydrolase, EC 3.1.3.4, 3.1.3.81
   1,2-diacyl-sn-glycerol + phosphate <-> a 1,2-diacylglycerol-3-phosphate + H2O  (intracellular)
   Genes: HPSH169_03595

12. CTP:1,2-diacyl-sn-glycerol 3-phosphotransferase, EC 2.7.1.174
   H(+) + a 1,2-diacylglycerol-3-phosphate + CDP <-> 1,2-diacyl-sn-glycerol + CTP(3-)  (intracellular)
   Genes: HPSH169_03595

13. L-1-phosphatidylethanolamine:L-serine phosphatidyltransferase, EC 2.7.8.29
   ethanolamine + 3-sn-phosphatidyl-L-serine <-> sn-glycero-3-phosphoethanolamine zwitterion + L-serine  (intracellular)
   Genes: HPSH169_06750

14. Phosphatidylethanolamine 2-acylhydrolase, EC 3.1.1.4
   H2O + sn-glycero-3-phosphoethanolamine zwitterion <-> H(+) + fatty acid anion + 1-acyl-sn-glycero-3-phosphoethanolamine  (intracellular)
   Genes: HPSH169_02570

15. Phosphatidylcholine 1-acylhydrolase, EC 3.1.1.32
   H(+) + 2-acylglycerophosphocholine + fatty acid anion <-> H(+) + a 1,2-diacyl-sn-glycero-3-phosphocholine + H2O  (intracellular)
   Genes: HPSH169_02570

16. Phosphatidylcholine 2-acylhydrolase, EC 3.1.1.4
   H(+) + fatty acid anion + 1-acylglycerophosphocholine <-> H(+) + a 1,2-diacyl-sn-glycero-3-phosphocholine + H2O  (intracellular)
   Genes: HPSH169_02570

17. Phosphatidylserine 1-acylhydrolase, EC 3.1.1.32
   H2O + 3-sn-phosphatidyl-L-serine <-> 2-acyl-sn-glycero-3-phosphoserine + fatty acid anion  (intracellular)
   Genes: HPSH169_02570

18. Phosphatidylethanolamine 1-acylhydrolase, EC 3.1.1.32
   H2O + sn-glycero-3-phosphoethanolamine zwitterion <-> H(+) + fatty acid anion + 2-acyl-sn-glycero-3-phosphoethanolamine  (intracellular)
   Genes: HPSH169_02570

19. Phsophatidyl-L-serine carboxy-lyase, EC 4.1.1.65
   H(+) + 3-sn-phosphatidyl-L-serine <-> CO(2) + sn-glycero-3-phosphoethanolamine zwitterion  (intracellular)
   Genes: HPSH169_06750

Genes: HPSH169_02065, HPSH169_06700, HPSH169_00990, HPSH169_07435, HPSH169_03595, HPSH169_02570, HPSH169_04890, HPSH169_03780, HPSH169_01240, HPSH169_06750, HPSH169_04455, HPSH169_02345

Subsystem: Glycerophospholipid metabolism